BPE_RA9 (Devlin-Moyer/macaw): L-ornithine biosynthesis I
Organism: an organism or community that the file does not name
3 reactions and 5 genes.

1. N-acetylornithine aminotransferase;acetylornithine transaminase (ACETYLORNTRANSAM-RXN), EC 2.6.1.11
   2-oxoglutarate + N-acetyl-L-ornithine <-> N-acetyl-L-glutamate 5-semialdehyde + L-glutamate  (system)
   Genes: BP0451 or BP3539

2. acetylglutamate synthase;L-glutamate N-acetyltransferase;N-acetylglutamate synthase (N-ACETYLTRANSFER-RXN), EC 2.3.1.1
   acetyl-CoA + L-glutamate <-> N-acetyl-L-glutamate + CoA + H+  (system)
   Genes: BP2335

3. N-acetylornithinase;acetylornithine deacetylase (ACETYLORNDEACET-RXN), EC 3.5.1.16
   N-acetyl-L-ornithine + H2O <-> acetate + L-ornithine  (system)
   Genes: BP0655 or BP3588

Genes: BP2335, BP0451, BP3539, BP0655, BP3588